A KEGG organism pathway
Organism: Rhodococcus sp. SGAir0479 (Prokaryotes > Bacteria > Actinomycetota > Rhodococcus)
Derived from the reference map by orthology, which does not show that the pathway is active here.
Only part of this genome's gene assignments is listed here.

[Genes]
  prcA (E7742_07380): proteasome alpha subunit [K03432; EC 3.4.25.1]
  prcB (E7742_07375): proteasome beta subunit [K03433; EC 3.4.25.1]

The pathway described above: Proteasome - Rhodococcus sp. SGAir0479
KEGG pathway rhsq03050
Class: Genetic Information Processing > Folding, sorting and degradation
